Terpenoid backbone biosynthesis in Pseudodesulfovibrio aespoeensis Aspo-2
Subsystem of KBase model GCF_000176915.2, a genome-scale metabolic model of Pseudodesulfovibrio aespoeensis Aspo-2. It holds 12 reactions and 6 genes.
The model file names no subsystems; reactions are grouped by the subsystem or pathway that their identifiers have in BiGG, VMH, KEGG or MetaCyc, so a group may be only a fragment of its pathway.

1. dimethyallyl diphosphate:NADP+ oxidoreductase, EC 1.17.1.2
   NADPH + H+ + 1-Hydroxy-2-methyl-2-butenyl 4-diphosphate → H2O + NADP + DMAPP  (cytosol)
   Genes: DAES_RS04600

2. Dimethylallyl-diphosphate:isopentenyl-diphosphate, EC 2.5.1.1
   Isopentenyldiphosphate + DMAPP → PPi + H+ + Geranyldiphosphate  (cytosol)
   Genes: DAES_RS04550

3. Geranyl-diphosphate:isopentenyl-diphosphate geranyltrans-transferase, EC 2.5.1.10
   Isopentenyldiphosphate + Geranyldiphosphate → PPi + H+ + Farnesyldiphosphate  (cytosol)
   Genes: DAES_RS04550

4. Undecaprenyl diphosphate synthase, EC 2.5.1.31
   8 Isopentenyldiphosphate + Farnesyldiphosphate ⇌ 8 PPi + 8 H+ + Bactoprenyl diphosphate  (cytosol)
   Genes: DAES_RS11020

5. (2E,6E)-farnesyl-diphosphate:isopentenyl-diphosphate farnesyltranstransferase (adding 3 isopentenyl units), EC 2.5.1.83
   3 Isopentenyldiphosphate + Farnesyldiphosphate → 3 PPi + 3 H+ + all-trans-Hexaprenyl diphosphate  (cytosol)

6. 1-Deoxy-D-xylulose-5-phosphate isomeroreductase, EC 1.1.1.267
   NADP + 2-C-methyl-D-erythritol4-phosphate ⇌ NADPH + H+ + 1-deoxy-D-xylulose5-phosphate  (cytosol)
   Genes: DAES_RS11030

7. 1-hydroxy-2-methyl-2-(E)-butenyl 4-diphosphate reductase (dmpp), EC 1.17.1.2
   NADH + H+ + 1-Hydroxy-2-methyl-2-butenyl 4-diphosphate → H2O + NAD + DMAPP  (cytosol)
   Genes: DAES_RS04600

8. isopentenyl-diphosphate:NAD+ oxidoreductase, EC 1.17.1.2
   NADH + H+ + 1-Hydroxy-2-methyl-2-butenyl 4-diphosphate → H2O + NAD + Isopentenyldiphosphate  (cytosol)
   Genes: DAES_RS04600

9. CTP: 2-C-Methyl-D-erythritol 4-phosphate cytidylyltransferase, EC 2.7.7.60
   CTP + 2-C-methyl-D-erythritol4-phosphate ⇌ PPi + 4--cytidine5-diphospho-2-C-methyl-D-erythritol  (cytosol)
   Genes: DAES_RS01550

10. ATP:4-(Cytidine 5'-diphospho)-2-C-methyl-D-erythritol 2-phosphotransferase, EC 2.7.1.148
   ATP + 4--cytidine5-diphospho-2-C-methyl-D-erythritol ⇌ ADP + H+ + 2-phospho-4--cytidine5-diphospho-2-C-methyl-D-erythritol  (cytosol)
   Genes: DAES_RS04395

11. 2-Phospho-4-(cytidine 5'-diphospho)-2-C-methyl-D-erythritol CMP-lyase (cyclizing), EC 4.6.1.12
   2-phospho-4--cytidine5-diphospho-2-C-methyl-D-erythritol ⇌ CMP + 2-C-methyl-D-erythritol2-4-cyclodiphosphate  (cytosol)
   Genes: DAES_RS01550

12. isopentenyl-diphosphate:NAD(P)+ oxidoreductase, EC 1.17.1.2
   NADPH + H+ + 1-Hydroxy-2-methyl-2-butenyl 4-diphosphate → H2O + NADP + Isopentenyldiphosphate  (cytosol)
   Genes: DAES_RS04600

Genes: DAES_RS04600, DAES_RS11030, DAES_RS01550, DAES_RS04395, DAES_RS04550, DAES_RS11020